Carbon fixation in photosynthetic organisms - Geobacter sp. SVR
KEGG pathway gev00710
Organism: Geobacter sp. SVR (Prokaryotes > Bacteria > Thermodesulfobacteriota > Geobacter)
Derived from the reference map by orthology, which does not show that the pathway is active here.
Class: Metabolism > Energy metabolism

## CAM (Crassulacean acid metabolism), light (module M00169, complete in this genome)
(1) (S)-Malate <=> Pyruvate + CO2. (S)-Malate + NADP+ <=> Pyruvate + CO2 + NADPH + H+ (R00216, EC 1.1.1.40). Catalysed by malate dehydrogenase (oxaloacetate-decarboxylating)(NADP+): maeB (GSVR_13310).
(2) Pyruvate => Phosphoenolpyruvate. ATP + Pyruvate + Orthophosphate <=> AMP + Phosphoenolpyruvate + Diphosphate (R00206, EC 2.7.9.1). Catalysed by pyruvate, orthophosphate dikinase: ppdK (GSVR_40050).

## Reductive pentose phosphate cycle (Calvin cycle) (module M00165, partly present)
(1) CO2 + D-Ribulose 1,5-bisphosphate => 3-Phospho-D-glycerate. Reaction R00024. No gene is listed for this step.
(2) 3-Phospho-D-glycerate => 3-Phospho-D-glyceroyl phosphate. ATP + 3-Phospho-D-glycerate <=> ADP + 3-Phospho-D-glyceroyl phosphate (R01512, EC 2.7.2.3). Catalysed by phosphoglycerate kinase: pgk (GSVR_18520).
(3) 3-Phospho-D-glyceroyl phosphate => D-Glyceraldehyde 3-phosphate. D-Glyceraldehyde 3-phosphate + Orthophosphate + NAD+ <=> 3-Phospho-D-glyceroyl phosphate + NADH + H+ (R01061, EC 1.2.1.12). Catalysed by glyceraldehyde 3-phosphate dehydrogenase (phosphorylating): gap (GSVR_12010), GSVR_14140, gapA (GSVR_18510).
(4) D-Glyceraldehyde 3-phosphate <=> Glycerone phosphate (R01015, EC 5.3.1.1). Catalysed by triosephosphate isomerase (TIM): tpi (GSVR_18530).
(5) D-Glyceraldehyde 3-phosphate + Glycerone phosphate => D-Fructose 1,6-bisphosphate. D-Fructose 1,6-bisphosphate <=> Glycerone phosphate + D-Glyceraldehyde 3-phosphate (R01068, EC 4.1.2.13). Catalysed by fructose-bisphosphate aldolase, class II: fbaA (GSVR_05700), fba (GSVR_11970).
(6) D-Fructose 1,6-bisphosphate => D-Fructose 6-phosphate. D-Fructose 1,6-bisphosphate + H2O <=> D-Fructose 6-phosphate + Orthophosphate (R00762, EC 3.1.3.11). Catalysed by fructose-1,6-bisphosphatase I: fbp (GSVR_21170).
(7) D-Fructose 6-phosphate + D-Glyceraldehyde 3-phosphate <=> D-Erythrose 4-phosphate + D-Xylulose 5-phosphate (R01067, EC 2.2.1.1). Catalysed by transketolase: GSVR_33550, tkt (GSVR_34180).
(8) D-Erythrose 4-phosphate + Glycerone phosphate => Sedoheptulose 1,7-bisphosphate. Sedoheptulose 1,7-bisphosphate <=> Glycerone phosphate + D-Erythrose 4-phosphate (R01829, EC 4.1.2.13). Catalysed by fructose-bisphosphate aldolase, class II: fbaA, fba.
(9) From the product of step 7: D-Erythrose 4-phosphate + D-Fructose 6-phosphate => Sedoheptulose 7-phosphate + D-Glyceraldehyde 3-phosphate. Sedoheptulose 7-phosphate + D-Glyceraldehyde 3-phosphate <=> D-Erythrose 4-phosphate + D-Fructose 6-phosphate (R08575, EC 2.2.1.2). Catalysed by transaldolase: tal (GSVR_00500), GSVR_33540.
(10) From the product of step 8: Sedoheptulose 1,7-bisphosphate => Sedoheptulose 7-phosphate. Reaction R01845. No gene is listed for this step.
(11) Sedoheptulose 7-phosphate + D-Glyceraldehyde 3-phosphate <=> D-Ribose 5-phosphate + D-Xylulose 5-phosphate (R01641, EC 2.2.1.1). Catalysed by transketolase: GSVR_33550, tkt.
(12) D-Ribose 5-phosphate <=> D-Ribulose 5-phosphate (R01056, EC 5.3.1.6). Catalysed by ribose 5-phosphate isomerase B: rpiB (GSVR_22290).
(13) From the product of step 11: D-Xylulose 5-phosphate => D-Ribulose 5-phosphate. D-Ribulose 5-phosphate <=> D-Xylulose 5-phosphate (R01529, EC 5.1.3.1). Catalysed by ribulose-phosphate 3-epimerase: rpe (GSVR_06590).
(14) D-Ribulose 5-phosphate => D-Ribulose 1,5-bisphosphate. Reaction R01523. No gene is listed for this step.

## Further reactions
- Oxaloacetate => (S)-Malate. (S)-Malate + NAD+ <=> Oxaloacetate + NADH + H+ (R00342, EC 1.1.1.37). Catalysed by malate dehydrogenase: mdh (GSVR_20100).
- Oxaloacetate => Phosphoenolpyruvate. ATP + Oxaloacetate <=> ADP + Phosphoenolpyruvate + CO2 (R00341, EC 4.1.1.49). Catalysed by phosphoenolpyruvate carboxykinase (ATP): pckA1 (GSVR_43930).

## Modules complete in this genome
- CAM (Crassulacean acid metabolism), light (M00169)
